One subsystem of Lactobacillus plantarum FMNP01 (Tjmoutinho/Lactobacillus), a genome-scale metabolic model of Lactiplantibacillus plantarum: 15 reactions and 20 genes.
The model file names no subsystems; reactions are grouped by the subsystem or pathway that their identifiers have in BiGG, VMH, KEGG or MetaCyc, so a group may be only a fragment of its pathway.

reaction | equation | compartment | EC | gene rule | PMID
beta-D-Glucose:NAD+ 1-oxoreductase | NAD + beta-D-Glucose ⇌ NADH + H+ + Gluconolactone | cytosol | 1.1.1.118, 1.1.1.47 | 1590__SBML_DOTJSBML_DOT__peg_._928 or 1590__SBML_DOTJSBML_DOT__peg_._928 | -
beta-D-Glucose:NADP+ 1-oxoreductase | NADP + beta-D-Glucose ⇌ NADPH + H+ + Gluconolactone | cytosol | 1.1.1.119, 1.1.1.47 | 1590__SBML_DOTJSBML_DOT__peg_._928 or 1590__SBML_DOTJSBML_DOT__peg_._928 | -
ATP:D-ribose 5-phosphotransferase | ATP + D-Ribose ⇌ ADP + H+ + ribose-5-phosphate | cytosol | 2.7.1.15 | 1590__SBML_DOTJSBML_DOT__peg_._1436 or 1590__SBML_DOTJSBML_DOT__peg_._285 | -
ATP:D-ribose-5-phosphate diphosphotransferase | ATP + ribose-5-phosphate ⇌ AMP + H+ + PRPP | cytosol | 2.7.6.1 | 1590__SBML_DOTJSBML_DOT__peg_._1522 or 1590__SBML_DOTJSBML_DOT__peg_._2942 | -
Sedoheptulose-7-phosphate:D-glyceraldehyde-3-phosphate glycolaldehyde transferase | Glyceraldehyde3-phosphate + Sedoheptulose7-phosphate ⇌ ribose-5-phosphate + D-Xylulose5-phosphate | cytosol | 2.2.1.1 | 1590__SBML_DOTJSBML_DOT__peg_._2458 or 1590__SBML_DOTJSBML_DOT__peg_._390 | -
D-Ribose 1,5-phosphomutase | Ribose 1-phosphate ⇌ ribose-5-phosphate | cytosol | 5.4.2.2, 5.4.2.7 | 1590__SBML_DOTJSBML_DOT__peg_._203 or 1590__SBML_DOTJSBML_DOT__peg_._233 | -
D-Ribulose-5-phosphate 3-epimerase | D-Ribulose5-phosphate ⇌ D-Xylulose5-phosphate | cytosol | 5.1.3.1 | 1590__SBML_DOTJSBML_DOT__peg_._2021 | -
D-Xylulose 5-phosphate D-glyceraldehyde-3-phosphate-lyase (adding phosphate; acetyl-phosphate-forming) | Phosphate + D-Xylulose5-phosphate → H2O + Glyceraldehyde3-phosphate + Acetylphosphate | cytosol | 4.1.2.22, 4.1.2.9 | 1590__SBML_DOTJSBML_DOT__peg_._1114 or 1590__SBML_DOTJSBML_DOT__peg_._378 | -
sedoheptulose-7-phosphate:D-glyceraldehyde-3-phosphate glyceronetransferase | Glyceraldehyde3-phosphate + Sedoheptulose7-phosphate ⇌ D-fructose-6-phosphate + D-Erythrose4-phosphate | cytosol | 2.2.1.2 | 1590__SBML_DOTJSBML_DOT__peg_._1158 or 1590__SBML_DOTJSBML_DOT__peg_._389 | -
ATP:2-dehydro-3-deoxy-D-gluconate 6-phosphotransferase | ATP + 2-keto-3-deoxygluconate ⇌ ADP + H+ + 2-Keto-3-deoxy-6-phosphogluconate | cytosol | 2.7.1.178, 2.7.1.45 | 1590__SBML_DOTJSBML_DOT__peg_._162 | -
Deoxyribokinase | ADP + H+ + deoxyribose-5-phosphate ⇌ ATP + Thyminose | cytosol | 2.7.1.15 | 1590__SBML_DOTJSBML_DOT__peg_._1436 or 1590__SBML_DOTJSBML_DOT__peg_._285 | -
ATP:D-Gluconate 6-phosphotransferase | ATP + GLCN ⇌ ADP + H+ + 6-Phospho-D-gluconate | cytosol | 2.7.1.12 | 1590__SBML_DOTJSBML_DOT__peg_._2304 or 1590__SBML_DOTJSBML_DOT__peg_._2304 | -
6-Phospho-D-gluconate:NADP+ 2-oxidoreductase (decarboxylating) | NADP + 6-Phospho-D-gluconate → NADPH + CO2 + D-Ribulose5-phosphate | cytosol | 1.1.1.351, 1.1.1.44 | 1590__SBML_DOTJSBML_DOT__peg_._2092 or 1590__SBML_DOTJSBML_DOT__peg_._2303 | -
beta-D-Glucose-6-phosphate:NADP+ 1-oxoreductase | NADP + beta-D-Glucose 6-phosphate ⇌ NADPH + H+ + 6-phospho-D-glucono-1-5-lactone | cytosol | 1.1.1.49 | 1590__SBML_DOTJSBML_DOT__peg_._1096 | -
6-Phospho-D-glucono-1,5-lactone lactonohydrolase | H2O + 6-phospho-D-glucono-1-5-lactone → H+ + 6-Phospho-D-gluconate | cytosol | 3.1.1.31 | 1590__SBML_DOTJSBML_DOT__peg_._1474 | -

Genes: 1590__SBML_DOTJSBML_DOT__peg_._928, 1590__SBML_DOTJSBML_DOT__peg_._1436, 1590__SBML_DOTJSBML_DOT__peg_._285, 1590__SBML_DOTJSBML_DOT__peg_._162, 1590__SBML_DOTJSBML_DOT__peg_._2021, 1590__SBML_DOTJSBML_DOT__peg_._1474, 1590__SBML_DOTJSBML_DOT__peg_._1158, 1590__SBML_DOTJSBML_DOT__peg_._389, 1590__SBML_DOTJSBML_DOT__peg_._1522, 1590__SBML_DOTJSBML_DOT__peg_._2942, 1590__SBML_DOTJSBML_DOT__peg_._2092, 1590__SBML_DOTJSBML_DOT__peg_._2303, 1590__SBML_DOTJSBML_DOT__peg_._1114, 1590__SBML_DOTJSBML_DOT__peg_._378, 1590__SBML_DOTJSBML_DOT__peg_._2458, 1590__SBML_DOTJSBML_DOT__peg_._390, 1590__SBML_DOTJSBML_DOT__peg_._2304, 1590__SBML_DOTJSBML_DOT__peg_._1096, 1590__SBML_DOTJSBML_DOT__peg_._203, 1590__SBML_DOTJSBML_DOT__peg_._233

Subsystem: Pentose phosphate pathway